Cardiolipin Biosynthesis CL(10:0/13:0/i-13:0/i-24:0) (SMP0177278, PW178970)

Organism: Homo sapiens
Category: Metabolic

Description
Cardiolipin (CL) is an important component of the inner mitochondrial membrane where it constitutes about 20% of the total lipid composition. It is essential for the optimal function of numerous enzymes that are involved in mitochondrial energy metabolism (Wikipedia). Cardiolipin biosynthesis occurs mainly in the mitochondria, but there also exists an alternative synthesis route for CDP-diacylglycerol that takes place in the endoplasmic reticulum. This second route may supplement this pathway. All membrane-localized enzymes are coloured dark green in the image. First, dihydroxyacetone phosphate (or glycerone phosphate) from glycolysis is used by the cytosolic enzyme glycerol-3-phosphate dehydrogenase [NAD(+)] to synthesize sn-glycerol 3-phosphate. Second, the mitochondrial outer membrane enzyme glycerol-3-phosphate acyltransferase esterifies an acyl-group to the sn-1 position of sn-glycerol 3-phosphate to form 1-acyl-sn-glycerol 3-phosphate (lysophosphatidic acid or LPA). Third, the enzyme 1-acyl-sn-glycerol-3-phosphate acyltransferase converts LPA into phosphatidic acid (PA or 1,2-diacyl-sn-glycerol 3-phosphate) by esterifying an acyl-group to the sn-2 position of the glycerol backbone. PA is then transferred to the inner mitochondrial membrane to continue cardiolipin synthesis. Fourth, magnesium-dependent phosphatidate cytidylyltransferase catalyzes the conversion of PA into CDP-diacylglycerol. Fifth, CDP-diacylglycerol--glycerol-3-phosphate 3-phosphatidyltransferase synthesizes phosphatidylglycerophosphate (PGP). Sixth, phosphatidylglycerophosphatase and protein-tyrosine phosphatase dephosphorylates PGP to form phosphatidylglycerol (PG). Last, cardiolipin synthase catalyzes the synthesis of cardiolipin by transferring a phosphatidyl group from a second CDP-diacylglycerol to PG. It requires a divalent metal cation cofactor.

Proteins
Glycerol-3-phosphate dehydrogenase [NAD(+)], cytoplasmic (GPD1, P21695); 1-Acyl-sn-glycerol-3-phosphate acyltransferase epsilon (AGPAT5, Q9NUQ2); Phosphatidate cytidylyltransferase 2 (CDS2, O95674); CDP-diacylglycerol--glycerol-3-phosphate 3-phosphatidyltransferase, mitochondrial (PGS1, Q32NB8); Phosphatidylglycerophosphatase and protein-tyrosine phosphatase 1 (PTPMT1, Q8WUK0); Cardiolipin synthase (CRLS1, Q9UJA2); Glycerol-3-phosphate acyltransferase

Genes in the diagram
GPAM

Metabolites
CDP-DG(i-13:0/i-24:0); Coenzyme A; Cytidine monophosphate; Cytidine triphosphate; Decanoyl-CoA; Dihydroxyacetone phosphate; Glycerol 3-phosphate; Hydrogen Ion; LysoPA(10:0/0:0); NAD; NADH; PA(10:0/13:0); PG(16:0/16:0); Phosphate; Pyrophosphate; Tridecanoyl-CoA; Water

Reactions among these elements
1. Dihydroxyacetone phosphate + NADH => Glycerol 3-phosphate + NAD; catalysed by Glycerol-3-phosphate dehydrogenase [NAD(+)], cytoplasmic (GPD1)
2. Decanoyl-CoA + Glycerol 3-phosphate => Coenzyme A + LysoPA(10:0/0:0); catalysed by Glycerol-3-phosphate acyltransferase (GPAM), glycerol-3-phosphate acyltransferase
3. LysoPA(10:0/0:0) + Tridecanoyl-CoA => Coenzyme A + PA(10:0/13:0); catalysed by 1-Acyl-sn-glycerol-3-phosphate acyltransferase epsilon

References
PMID 16678169, PMID 21173190, PMID 22409430, PMID 16460752, PMID 24549054, PMID 7772607, PMID 14702039, PMID 17974005